One subsystem of mouse brain-specific GEM (BaloniLab/iMiceBrain), a genome-scale metabolic model of Mus musculus: 51 reactions and 36 genes.

1. Tyrosine transaminase, EC 2.6.1.1, 2.6.1.5, 2.6.1.57, 2.6.1.9
   L-Tyrosine + 2-Oxoglutarate <=> L-Glutamate + 3-(4-Hydroxyphenyl)Pyruvate  (cytoplasm)
   Genes: Got1 or Tat

2. 4 Hydroxyphenylpyruvateoxygen oxidoreductase, EC 1.13.11.27
   Oxygen + 3-(4-Hydroxyphenyl)Pyruvate => CO2 + Homogentisate  (cytoplasm)
   Genes: Hpd

3. Homogentisateoxygen 1 2 oxidoreductase  decyclizing, EC 1.13.11.5
   Oxygen + Homogentisate => H+ + 4-Maleylacetoacetate  (cytoplasm)
   Genes: Hgd

4. Maleylacetoacetate isomerase, EC 5.2.1.2
   4-Maleylacetoacetate => 4-Fumarylacetoacetate  (cytoplasm)
   Genes: Gstz1

5. Fumarylacetoacetase, EC 3.7.1.2
   H2O + 4-Fumarylacetoacetate => H+ + Fumarate + Acetoacetate  (cytoplasm)
   Genes: Fah

6. L-Tyrosine carboxy-lyase, EC 4.1.1.25, 4.1.1.28
   H+ + L-Tyrosine => CO2 + Tyramine  (cytoplasm)
   Genes: Ddc

7. Tyramine:oxygen oxidoreductase(deaminating)(flavin-containing) (cytosol), EC 1.4.3.21, 1.4.3.22, 1.4.3.4, 1.4.9.2, 1.4.99.4
   H2O + Oxygen + Tyramine => Hydrogen Peroxide + Ammonium + (4-Hydroxyphenyl)Acetaldehyde  (cytoplasm)
   Genes: Maoa or Maob

8. 4HOXPACDOX LPAREN NADP RPAREN, EC 1.2.1.5
   H2O + NADP+ + (4-Hydroxyphenyl)Acetaldehyde <=> 2 H+ + NADPH + 4-Hydroxyphenylacetate  (cytoplasm)
   Genes: Aldh3b3 or Aldh3b2 or Aldh1a3 or Aldh3b1 or Aldh3a1

9. Formation of Dopamine
   H+ + Oxygen + NADPH + Tyramine => H2O + NADP+ + Dopamine  (cytoplasm)

10. Dopamine 4-O-Glucuronidation
   Dopamine + Uridine-5'-Diphosphate-Glucuronate => H+ + Uridine Diphosphate + Dopamine-4-O-Glucuronide  (cytoplasm)
   Genes: (Chpf and Chsy1) or Chsy3 or Csgalnact2 or Csgalnact1

11. Dopamine 3-O-Glucuronidation
   Dopamine + Uridine-5'-Diphosphate-Glucuronate => H+ + Uridine Diphosphate + Dopamine-3-O-Glucuronide  (cytoplasm)
   Genes: (Chpf and Chsy1) or Chsy3 or Csgalnact2 or Csgalnact1

12. Dopamine Beta-Monooxygenase
   H+ + Oxygen + Dopamine + L-Ascorbate => H2O + Dehydroascorbide + Norepinephrine  (cytoplasm)
   Genes: Moxd1 or Dbh

13. 4-[(1R)-2-Amino-1-hydroxyethyl]-1,2-benzenediol:oxygen oxidoreductase(deaminating)(flavin-containing), EC 1.4.3.4
   H2O + Oxygen + Norepinephrine => Hydrogen Peroxide + Ammonium + 3,4-Dihydroxymandelaldehyde  (cytoplasm)
   Genes: Maoa or Maob

14. 3,4-Dihydroxymandelaldehyde:NADP+ oxidoreductase, EC 1.2.1.5
   H2O + NADP+ + 3,4-Dihydroxymandelaldehyde <=> 2 H+ + NADPH + 3,4-Dihydroxymandelate  (cytoplasm)
   Genes: Aldh3b1 or Aldh3b3 or Aldh3b2

15. 3,4-Dihydroxymandelaldehyde:NAD+ oxidoreductase, EC 1.2.1.5
   H2O + NAD+ + 3,4-Dihydroxymandelaldehyde => 2 H+ + NADH + 3,4-Dihydroxymandelate  (cytoplasm)
   Genes: Aldh3b1 or Aldh3a1 or Aldh1a3

16. S-Adenosyl-L-methionine:catechol O-methyltransferase, EC 2.1.1.6
   S-Adenosyl-L-Methionine + Norepinephrine => H+ + S-Adenosyl-L-Homocysteine + L-Normetanephrine  (cytoplasm)
   Genes: Comt or Comtd1

17. Monoamine oxidase (L-Normetanephrine), EC 1.4.3.4
   H2O + Oxygen + L-Normetanephrine => Hydrogen Peroxide + Ammonium + 3-Methoxy-4-Hydroxyphenylglycolaldehyde  (cytoplasm)
   Genes: Maoa or Maob

18. 3-Methoxy-4-hydroxyphenylglycolaldehyde:NADP+ oxidoreductase, EC 1.2.1.5
   H2O + NADP+ + 3-Methoxy-4-Hydroxyphenylglycolaldehyde <=> 2 H+ + NADPH + 3-Methoxy-4-Hydroxymandelate  (cytoplasm)
   Genes: Aldh3b3 or Aldh3b2 or Aldh1a3 or Aldh3b1 or Aldh3a1

19. 3-Methoxy-4-hydroxyphenylglycolaldehyde:NAD+ oxidoreductase, EC 1.2.1.5
   H2O + NAD+ + 3-Methoxy-4-Hydroxyphenylglycolaldehyde => 2 H+ + NADH + 3-Methoxy-4-Hydroxymandelate  (cytoplasm)
   Genes: Aldh3b3 or Aldh3b2 or Aldh1a3 or Aldh3b1 or Aldh3a1

20. Noradrenaline N-methyltransferase, EC 2.1.1.28
   S-Adenosyl-L-Methionine + Norepinephrine => H+ + S-Adenosyl-L-Homocysteine + Adrenaline  (cytoplasm)
   Genes: Pnmt

21. 4-[(1R)-1-Hydroxy-2-(methylamino)ethyl]-1,2-benzenediol:oxygen oxidoreductase(deaminating)(flavin-containing), EC 1.4.3.4
   H2O + Oxygen + Adrenaline => Hydrogen Peroxide + 3,4-Dihydroxymandelaldehyde + Methylammonium  (cytoplasm)
   Genes: Maoa or Maob

22. Methylamine:oxygen oxidoreductase (deaminating) (copper-containing), EC 1.4.3.21, 1.4.3.6
   H2O + Oxygen + Methylammonium => Hydrogen Peroxide + Ammonium + Formaldehyde  (cytoplasm)
   Genes: Aoc3 or Aoc1 or Aoc2

23. Formaldehyde dehydrogenase, EC 1.1.1.284, 1.2.1.1
   NAD+ + Reduced Glutathione + Formaldehyde <=> H+ + NADH + S-Formylglutathionate  (cytoplasm)
   Genes: Adh5

24. S-Formylglutathione hydralase, EC 3.1.2.12
   H2O + S-Formylglutathionate => H+ + Reduced Glutathione + Formate  (cytoplasm)
   Genes: Esd

25. S-Adenosyl-L-methionine:catechol O-methyltransferase, EC 2.1.1.6
   S-Adenosyl-L-Methionine + Adrenaline => H+ + S-Adenosyl-L-Homocysteine + Metanephrine  (cytoplasm)
   Genes: Comtd1

26. 4-(2-Aminoethyl)-1,2-benzenediol:oxygen oxidoreductase(deaminating)(flavin-containing), EC 1.4.3.21, 1.4.3.4, 1.4.9.2, 1.4.99.4
   H2O + Oxygen + Dopamine => Hydrogen Peroxide + Ammonium + 3,4-Dihydroxyphenylacetaldehyde  (cytoplasm)
   Genes: Maob or Aoc3 or Aoc1 or Aoc2 or Maoa

27. 34DHPLACOX LPAREN NADP RPAREN, EC 1.2.1.5
   H2O + NADP+ + 3,4-Dihydroxyphenylacetaldehyde <=> 2 H+ + NADPH + (3,4-Dihydroxyphenyl)Acetate  (cytoplasm)
   Genes: Aldh3b3 or Aldh3b2 or Aldh3b1 or Aldh3a1

28. 3,4-Dihydroxyphenylacetate:amet O-methyltransferase, EC 2.1.1.6
   S-Adenosyl-L-Methionine + (3,4-Dihydroxyphenyl)Acetate => H+ + S-Adenosyl-L-Homocysteine + Homovanillate  (cytoplasm)
   Genes: Comt

29. 3-Methoxy-4-hydroxyphenylacetaldehyde:NAD+ oxidoreductase, EC 1.2.1.5
   H2O + NAD+ + (4-Hydroxy-3-Methoxyphenyl)Acetaldehyde <=> 2 H+ + NADH + Homovanillate  (cytoplasm)
   Genes: Aldh3a1 or Aldh3b1 or Aldh3b3 or Aldh3b2 or Aldh1a3

30. Aldehyde dehydrogenase  3 4 dihydroxyphenylacetaldehyde  NAD, EC 1.2.1.29, 1.2.1.3, 1.2.1.5
   H2O + NAD+ + 3,4-Dihydroxyphenylacetaldehyde => 2 H+ + NADH + (3,4-Dihydroxyphenyl)Acetate  (cytoplasm)
   Genes: Aldh3a1 or Aldh3b3 or Aldh3b2 or Aldh1a3 or Aldh3b1

31. Dopamine:amet O-methyltransferase, EC 2.1.1.6
   S-Adenosyl-L-Methionine + Dopamine => H+ + S-Adenosyl-L-Homocysteine + 3-Methoxytyramine  (cytoplasm)
   Genes: Comt

32. 3-Methoxytyramine:oxygen oxidoreductase (deaminating), EC 1.4.3.4
   H2O + Oxygen + 3-Methoxytyramine => Hydrogen Peroxide + Ammonium + (4-Hydroxy-3-Methoxyphenyl)Acetaldehyde  (cytoplasm)
   Genes: Maoa or Maob

33. RE1925
   Acetaldehyde + 3-Methoxytyramine <=> H2O + N-Methylsalsolinol  (cytoplasm)

34. RE1918
   Dopamine + Acetaldehyde <=> H2O + (-)-Salsolinol  (cytoplasm)

35. Catechol O-Methyltransferase
   S-Adenosyl-L-Methionine + (-)-Salsolinol => H+ + S-Adenosyl-L-Homocysteine + N-Methylsalsolinol  (cytoplasm)

36. Formation of Tyraminium
   H+ + Oxygen + NADPH + 2-Phenylethanaminium => H2O + NADP+ + Tyramine  (cytoplasm)

37. Steryl-Sulfatase
   H2O + 3,5-Diiodo-L-Thyronine 4-O-Sulfate <=> H+ + Sulfate + 3,5-Diiodo-L-Thyronine  (cytoplasm)

38. Steryl-Sulfatase
   H2O + 3,3-Diiodo-L-Thyronine 4-O-Sulfate <=> H+ + Sulfate + 3,3-Diiodo-L-Thyronine  (cytoplasm)

39. RE0912
   3'-Phosphoadenylyl Sulfate + 3,3-Diiodo-L-Thyronine => H+ + Adenosine 3,5-Bismonophosphate + 3,3-Diiodo-L-Thyronine 4-O-Sulfate  (cytoplasm)
   Genes: Sult4a1 or Sult1a1

40. Steryl-Sulfatase
   H2O + 3-Monoiodo-L-Thyronine 4-O-Sulfate <=> H+ + Sulfate + 3-Monoiodo-L-Thyronine  (cytoplasm)

41. Triiodothyronine Sulfotransferase, EC 2.8.2.1
   3'-Phosphoadenylyl Sulfate + 3,3,5-Triiodo-L-Thyronine => H+ + Adenosine 3,5-Bismonophosphate + Triiodothyronine Sulfate  (cytoplasm)
   Genes: Sult1a1

42. Tyrosine 3-monooxygenase
   L-Tyrosine + Oxygen + 5,6,7,8-Tetrahydrobiopterin => L-Dopa + 4A-Hydroxytetrahydrobiopterin  (cytoplasm)
   Genes: Th

43. 3-Hydroxy-L-tyrosine carboxy-lyase, EC 4.1.1.28
   H+ + L-Dopa => CO2 + Dopamine  (cytoplasm)
   Genes: Ddc

44. Tyrosine:dopa oxidase (dopaquinone producing 2), EC 1.14.18.1
   Oxygen + 2 L-Dopa => 2 H2O + 2 L-Dopaquinone  (cytoplasm)
   Genes: Tyr

45. Tyrosine:dopa oxidase, EC 1.14.18.1
   2 L-Tyrosine + Oxygen => 2 L-Dopa  (cytoplasm)
   Genes: Tyr

46. Hydrogen peroxide synthesis (NADPH dependent), EC 1.6.3.1
   H+ + Oxygen + NADPH => NADP+ + Hydrogen Peroxide  (cytoplasm)
   Genes: Duox1 or Duox2

47. RE3198
   H+ + NADH + L-Dopachromate <=> NAD+ + 2-Carboxy-2,3-Dihydro-5,6-Dihydroxyindole  (cytoplasm)

48. L-dopachrome isomerase 1
   Oxygen + 2 2-Carboxy-2,3-Dihydro-5,6-Dihydroxyindole => 2 H2O + 2 L-Dopachromate  (cytoplasm)
   Genes: Tyr

49. Leukoaminochrome Autoxidation
   Oxygen + Leukoaminochrome => Hydrogen Peroxide + 2,3-Dihydro-1H-Indole-5,6-Dione  (cytoplasm)

50. Dt-Diaphorase: NADP Quinone Oxireductase
   H+ + NADPH + 2,3-Dihydro-1H-Indole-5,6-Dione => NADP+ + Leukoaminochrome  (cytoplasm)
   Genes: Nqo1

51. Dt-Diaphorase: NAD Quinone Oxireductase
   H+ + NADH + 2,3-Dihydro-1H-Indole-5,6-Dione => NAD+ + Leukoaminochrome  (cytoplasm)
   Genes: Nqo1

Genes: Aldh3b3, Aldh3b2, Aldh1a3, Aldh3b1, Aldh3a1, Ddc, Maoa, Maob, Chpf, Chsy1, Chsy3, Csgalnact2, Csgalnact1, Got1, Tat, Comt, Comtd1, Moxd1, Dbh, Hgd, Aoc3, Aoc1, Aoc2, Fah, Adh5, Gstz1, Esd, Hpd, Tyr, Nqo1, Sult4a1, Sult1a1, Pnmt, Th, Duox1, Duox2

Subsystem: Tyrosine metabolism